Model Exported from COBRA Toolbox (emilpaulitz/PCM): photorespiration
Organism: an organism or community that the file does not name
8 reactions and 19 genes.

reaction | equation | compartment | EC | gene rule | PMID
R00342: (S)-malate:NAD+ oxidoreductase | NAD+ + Malate <=> NADH + Oxaloacetate + H+, proton | chloroplast | 1.1.1.37 | LOC110879703 or LOC110918197 | -
R03815: dihydrolipoylprotein:NAD+ oxidoreductase | NAD+ + (R)-N6-dihydrolipoyl-L-lysyl-(protein) <=> NADH + H+, proton + (R)-N6-lipoyl-L-lysyl-[protein] | chloroplast | 1.8.1.4 | lcl_NC_035447.2_prot_XP_022011061.1_765 and lcl_NC_035445.2_prot_XP_021999986.1_344 and lcl_NC_035449.2_prot_XP_035842511.1_303 and (lcl_NC_035438.2_prot_XP_021969978.1_1286 or lcl_NC_035438.2_prot_XP_035830357.1_1287 or lcl_NC_035445.2_prot_XP_022001737.1_2808) | -
R00945: 5,10-Methylenetetrahydrofolate:glycine hydroxymethyltransferase | H2O, water + Glycine + 5,10-Methylenetetrahydrofolate <=> Serine + 5,6,7,8-Tetrahydrofolate | chloroplast | 2.1.2.1 | LOC110911268 or LOC110920625 | -
t_Gl: glycerate transporter | Glycerate [chloroplast] <=> D-glycerate [cytosol] + photorespiration exchange constraint [chloroplast] | several | - | - | -
t_GA: glycolate transporter | Glycolate [chloroplast] <=> Glycolate [cytosol] + photorespiration exchange constraint [chloroplast] | several | - | - | -
GCEAK_h: GCEA kinase | Adenosine 5-triphosphate + Glycerate => Adenosine 5-diphosphate + H+, proton + 3-Phosphoglycerate | chloroplast | 2.7.1.31 | - | -
RBO_h: RuBisCO | O2, oxygen + Ribulose 1,5-bisphosphate + 3 rubisco carboxylation/oxygenation constraint => 2 H+, proton + 3-Phosphoglycerate + 2-Phosphoglycolate | chloroplast | 4.1.1.39 | ((lcl_NC_035434.2_prot_XP_035835866.1_1343 or lcl_NC_035443.2_prot_XP_035835821.1_2376 or rbcL_GeneID:4055709_ribulose) and At1g67090) or ((lcl_NC_035434.2_prot_XP_035835866.1_1343 or lcl_NC_035443.2_prot_XP_035835821.1_2376 or rbcL_GeneID:4055709_ribulose) and At5g38410) or ((lcl_NC_035434.2_prot_XP_035835866.1_1343 or lcl_NC_035443.2_prot_XP_035835821.1_2376 or rbcL_GeneID:4055709_ribulose) and At5g38420) or ((lcl_NC_035434.2_prot_XP_035835866.1_1343 or lcl_NC_035443.2_prot_XP_035835821.1_2376 or rbcL_GeneID:4055709_ribulose) and At5g38430) | -
R01334: 2-phosphoglycolate phosphohydrolase | H2O, water + 2-Phosphoglycolate => Orthophosphate + Glycolate | chloroplast | 3.1.3.18 | LOC110940699 or lcl_NC_035437.2_prot_XP_022037946.1_1394 | -